pyridoxal 5'-phosphate biosynthesis I in an organism or community that the file does not name
Subsystem of CFT073 (PaulineGHG/aucomana), a genome-scale metabolic model of an organism or community that the file does not name. It holds 7 reactions and 9 genes.

- H+ + pyruvate + D-glyceraldehyde 3-phosphate => 1-deoxy-D-xylulose 5-phosphate + CO2 in the cytosol. 1-deoxy-D-xylulose 5-phosphate synthase, encoded by c0531.
- 1-deoxy-D-xylulose 5-phosphate + 3-amino-1-hydroxyacetone 1-phosphate => H+ + pyridoxine 5'-phosphate + phosphate + 2 H2O in the cytosol. Pyridoxal phosphate biosynthetic protein pdxJ, encoded by c3088.
- dioxygen + pyridoxine 5'-phosphate => hydrogen peroxide + pyridoxal 5'-phosphate in the cytosol. Pyridoxamine 5'-phosphate oxidase, encoded by c2030.
- D-erythrose 4-phosphate + NAD+ + H2O => 4-phospho-D-erythronate + NADH + 2 H+ in the cytosol. D-erythrose 4-phosphate dehydrogenase, encoded by c3505.
- NAD+ + 4-phospho-D-erythronate => H+ + (3R)-3-hydroxy-2-oxo-4 phosphooxybutanoate + NADH in the cytosol. Erythronate-4-phosphate dehydrogenase, encoded by c2865.
- 4-phosphooxy-L-threonine + 2-oxoglutarate <=> (3R)-3-hydroxy-2-oxo-4 phosphooxybutanoate + L-glutamate in the cytosol. Phosphoserine aminotransferase, encoded by (c1045) or (c1022).
- 4-phosphooxy-L-threonine + NAD+ => 3-amino-1-hydroxyacetone 1-phosphate + CO2 + NADH in the cytosol. 4-hydroxythreonine-4-phosphate dehydrogenase, encoded by (c0764) or (c0065).

Genes: c0531, c3505, c2865, c3088, c2030, c1045, c1022, c0764, c0065